One subsystem of AGORA2 Escherichia coli 2719100, a genome-scale metabolic model of Escherichia coli 2719100, version 2.01: 35 reactions and 74 genes.

1. S-(2-Hydroxyacyl)glutathione hydrolase
   Water + S-(2-Hydroxyacyl)glutathione <=> 2-Hydroxy carboxylate + Reduced glutathione  (cytosol)
   Genes: WP_000286511.1

2. Lactoylglutathione Lyase, EC 4.4.1.5
   Reduced glutathione + methylglyoxal => (R)-S-lactoylglutathionate(1-)  (cytosol)
   Genes: WP_001237796.1 or EC2719100_RS11125

3. Hydroxyacylglutathione Hydrolase, EC 3.1.2.6
   Water + (R)-S-lactoylglutathionate(1-) => Reduced glutathione + proton + D-lactate  (cytosol)
   Genes: (EC2719100_RS02645 or WP_001052721.1) or WP_000286511.1

4. D-Lactate dehydrogenase irreversible, EC 1.1.2.4, 1.1.2.5
   2 Ferricytochrome c + D-lactate => 2 Ferrocytochrome C + 2 proton + Pyruvate  (cytosol)
   Genes: WP_000683097.1 or EC2719100_RS13735 or EC2719100_RS09690 or WP_000097369.1 or EC2719100_RS03320

5. 2-aceto-2-hydroxybutanoate synthase, EC 2.2.1.6
   2-Oxobutanoate + proton + Pyruvate => (S)-2-Aceto-2-hydroxybutanoate + Carbon dioxide  (cytosol)
   Genes: WP_001387298.1

6. 4-hydroxy-2-oxohexanoate pyruvate-lyase (propanal-forming)
   Propanal + Pyruvate <=> 4-Hydroxy-2-oxohexanoate  (cytosol)
   Genes: EC2719100_RS03190 or EC2719100_RS03660 or WP_001013515.1 or WP_001013499.1

7. D-Lactate Dehydrogenase, EC 1.1.1.28
   D-lactate + Nicotinamide adenine dinucleotide <=> proton + Nicotinamide adenine dinucleotide - reduced + Pyruvate  (cytosol)
   Genes: (WP_000097369.1 or EC2719100_RS03320 or EC2719100_RS09690 or EC2719100_RS13735 or WP_000683097.1) or (WP_000683097.1 or WP_000097369.1 or EC2719100_RS03320 or EC2719100_RS09690 or EC2719100_RS13735)

8. pyruvate formate lyase, EC 2.3.1.54
   Coenzyme A + Pyruvate => Acetyl-CoA + Formate  (cytosol)
   Genes: (EC2719100_RS24245 or EC2719100_RS19795 or EC2719100_RS05870) or (EC2719100_RS05875 or EC2719100_RS06655 or EC2719100_RS24250)

9. acetaldehyde dehydrogenase (acetylating), EC 1.2.1.10
   Acetaldehyde + Coenzyme A + Nicotinamide adenine dinucleotide <=> Acetyl-CoA + proton + Nicotinamide adenine dinucleotide - reduced  (cytosol)
   Genes: WP_000044314.1 or EC2719100_RS15345 or WP_000044265.1 or EC2719100_RS08745

10. Acetyl-CoA:carbon-dioxide ligase (ADP-forming), EC 6.4.1.2
   Acetyl-CoA + Carboxybiotin-carboxyl-carrier protein => Holocarboxylase (biotin covalent bound to Lys residue of apoC) + Malonyl-CoA  (cytosol)
   Genes: EC2719100_RS02480 and EC2719100_RS14760

11. Pyruvate-flavodoxin oxidoreductase (EC 1.2.7.-), EC 1.2.7.1
   Acetyl-CoA + Carbon dioxide + Reduced ferredoxin <=> Coenzyme A + Oxidized ferredoxin + proton + Pyruvate  (cytosol)
   Genes: EC2719100_RS09675

12. pyruvate oxidase, EC 1.2.2.2
   Water + Pyruvate + Ubiquinone-8 => Acetate + Carbon dioxide + Ubiquinol-8  (cytosol)
   Genes: EC2719100_RS06235

13. acetate kinase, EC 2.7.2.1
   Acetate + ATP <=> Acetyl phosphate + ADP  (cytosol)
   Genes: (WP_000095707.1 or EC2719100_RS14660 or EC2719100_RS19800) or (EC2719100_RS19800 or WP_001295545.1)

14. acylphosphatase (2), EC 3.6.1.7
   Acetyl phosphate + Water => Acetate + proton + hydrogenphosphate  (cytosol)
   Genes: EC2719100_RS07000

15. Pyrophosphate:acetate phosphotransferase
   Acetate + Diphosphate => Acetyl phosphate + hydrogenphosphate  (cytosol)
   Genes: WP_000661619.1 or EC2719100_RS04455 or EC2719100_RS03520 or WP_000037993.1 or WP_000855388.1

16. phosphotransacetylase, EC 2.3.1.8
   Acetyl-CoA + hydrogenphosphate <=> Acetyl phosphate + Coenzyme A  (cytosol)
   Genes: EC2719100_RS14665 or WP_000086722.1

17. pyruvate oxidase, EC 1.2.3.3
   proton + O2 + hydrogenphosphate + Pyruvate => Acetyl phosphate + Carbon dioxide + Hydrogen peroxide  (cytosol)
   Genes: WP_000815362.1

18. Formate-hydrogen lyase, EC 1.2.1.2, 1.12.1.2
   Formate + proton => Carbon dioxide + Hydrogen  (cytosol)

19. D-lactate dehydrogenase, EC 1.1.2.4
   D-lactate + Ubiquinone-8 => Pyruvate + Ubiquinol-8  (cytosol)
   Genes: WP_000683097.1 or EC2719100_RS09690 or EC2719100_RS13735 or EC2719100_RS03320 or WP_000097369.1

20. L-Citramalyl-CoA hydro-lyase
   (3S)-citramalyl-CoA(5-) <=> Water + itaconyl-CoA(5-)  (cytosol)
   Genes: EC2719100_RS22685

21. aldehyde dehydrogenase (aminoacetaldehyde, nad[c]), EC 1.2.1.3
   Aminoacetaldehyde + Water + Nicotinamide adenine dinucleotide <=> Glycine + 2 proton + Nicotinamide adenine dinucleotide - reduced  (cytosol)
   Genes: WP_001383660.1 or WP_000115977.1 or WP_071532111.1 or WP_000153502.1 or WP_000183976.1

22. (R)-Acetoin racemase
   (R)-Acetoin <=> (S)-Acetoin  (cytosol)
   Genes: EC2719100_RS20845 or WP_000816280.1

23. 2-Oxogluterate synthase, EC 1.2.4.2, 1.8.1.4, 2.3.1.61
   Carbon dioxide + Nicotinamide adenine dinucleotide - reduced + Succinyl-CoA => 2-Oxoglutarate + Coenzyme A + Nicotinamide adenine dinucleotide  (cytosol)
   Genes: EC2719100_RS05370 or EC2719100_RS05375

24. alcohol dehydrogenase (glycerol), EC 1.1.1.1
   D-Glyceraldehyde + proton + Nicotinamide adenine dinucleotide - reduced <=> Glycerol + Nicotinamide adenine dinucleotide  (cytosol)
   Genes: EC2719100_RS03530 or WP_001301151.1 or WP_001058802.1 or EC2719100_RS22115 or EC2719100_RS26955 or EC2719100_RS08745

25. Lactaldehyde Dehydrogenase, EC 1.2.1.22
   Water + (S)-lactaldehyde + Nicotinamide adenine dinucleotide => 2 proton + L-lactate + Nicotinamide adenine dinucleotide - reduced  (cytosol)
   Genes: EC2719100_RS22110 or EC2719100_RS09845

26. S lactate acetaldehyde lyase formate forming
   L-lactate => Acetaldehyde + Formate  (cytosol)
   Genes: EC2719100_RS01415

27. L-Lactate dehydrogenase, irreversible
   2 Ferricytochrome c + L-lactate => 2 Ferrocytochrome C + 2 proton + Pyruvate  (cytosol)
   Genes: EC2719100_RS22230

28. L-Lactate dehydrogenase (ubiquinone), EC 1.1.2.3
   L-lactate + Ubiquinone-8 => Pyruvate + Ubiquinol-8  (cytosol)
   Genes: EC2719100_RS22230

29. L-Lactate dehydrogenase (menaquinone), EC 1.1.2.3
   L-lactate + Menaquinone 8 => Menaquinol 8 + Pyruvate  (cytosol)
   Genes: EC2719100_RS22230

30. Lactaldehyde reductase (glycolaldehyde)
   glycolaldehyde + proton + Nicotinamide adenine dinucleotide - reduced <=> 1,2-Ethanediol + Nicotinamide adenine dinucleotide  (cytosol)
   Genes: EC2719100_RS17935 or WP_000013588.1

31. Malic Enzyme (NADP), EC 1.1.1.40
   L-malate + Nicotinamide adenine dinucleotide phosphate => Carbon dioxide + Nicotinamide adenine dinucleotide phosphate - reduced + Pyruvate  (cytosol)
   Genes: WP_000342644.1 or EC2719100_RS15385

32. Dihydroxyacetone phosphotransferase, EC 2.7.1.121
   glycerone + Phosphoenolpyruvate => Dihydroxyacetone phosphate + Pyruvate  (cytosol)
   Genes: EC2719100_RS08530 or EC2719100_RS08530 or EC2719100_RS08530 or EC2719100_RS08535 or EC2719100_RS08530 or EC2719100_RS08540

33. Methylglyoxal Synthase, EC 4.2.3.3
   Dihydroxyacetone phosphate => methylglyoxal + hydrogenphosphate  (cytosol)
   Genes: WP_000424181.1 or EC2719100_RS06970

34. phosphoenolpyruvate carboxylase, EC 4.1.1.31
   Carbon dioxide + Water + Phosphoenolpyruvate => proton + Oxaloacetate + hydrogenphosphate  (cytosol)
   Genes: EC2719100_RS24270 or WP_001005586.1

35. Pyrophosphate:oxaloacetate carboxy-lyase (transphosphorylating)
   Oxaloacetate + Diphosphate => Carbon dioxide + Phosphoenolpyruvate + hydrogenphosphate  (cytosol)
   Genes: WP_000122063.1 or EC2719100_RS18605

Subsystem: Pyruvate metabolism